AGORA2 Enterococcus faecalis FA2 2: ROS detoxification
Organism: Enterococcus faecalis FA2 2
3 reactions and 3 genes.

- 2 H+ + 2 superoxide => Hydrogen peroxide + O2 in the cytosol. Superoxide Dismutase (EC 1.15.1.1), encoded by UCI_RS05540.
- Hydrogen peroxide + Reduced thioredoxin => 2 H2O + Oxidized thioredoxin in the cytosol. hydrogen peroxide reductase (thioredoxin) (EC 1.11.1.7), encoded by UCI_RS11645.
- 2 Hydrogen peroxide => 2 H2O + O2 in the cytosol. Hydrogen-Peroxide:Hydrogen-Peroxide Oxidoreductase Ec:1.11.1.6, encoded by UCI_RS12610.

Genes: UCI_RS05540, UCI_RS11645, UCI_RS12610